Organism: Homo sapiens
Category: Metabolic

## Summary
A triglyceride (TG, triacylglycerol, TAG, or triacylglyceride) is an ester derived from glycerol and three fatty acids. Triglycerides are the main constituents of body fat in humans and other animals, as well as vegetable fat. They are also present in the blood to enable the bidirectional transference of adipose fat and blood glucose from the liver, and are a major component of human skin oils. (Wikipedia) De novo biosynthesis of triglycerides is also known as the phosphatidic acid pathway, and it is mainly associated with the liver and adipose tissue. All membrane-localized enzymes are coloured dark green in the image. First, dihydroxyacetone phosphate (or glycerone phosphate) from glycolysis is used by the cytosolic enzyme glycerol-3-phosphate dehydrogenase [NAD(+)] to synthesize sn-glycerol 3-phosphate. Second, the mitochondrial outer membrane enzyme glycerol-3-phosphate acyltransferase esterifies an acyl-group to the sn-1 position of sn-glycerol 3-phosphate to form 1-acyl-sn-glycerol 3-phosphate (lysophosphatidic acid or LPA). The next three steps are localized to the endoplasmic reticulum membrane. The enzyme 1-acyl-sn-glycerol-3-phosphate acyltransferase converts LPA into phosphatidic acid (1,2-diacyl-sn-glycerol 3-phosphate) by esterifying an acyl-group to the sn-2 position of the glycerol backbone. Next, magnesium-dependent phosphatidate phosphatase catalyzes the conversion of phosphatidic acid into diacylglycerol. Last, the enzyme diacylglycerol O-acyltransferase synthesizes triacylglycerol from diacylglycerol and a fatty acyl-CoA.

## Reactions
1. NADH + Dihydroxyacetone phosphate + Hydrogen Ion => NAD + Glycerol 3-phosphate; catalyst: Glycerol-3-phosphate dehydrogenase [NAD(+)], cytoplasmic (GPD1)
2. Docosanoyl-CoA + Glycerol 3-phosphate => Coenzyme A + LPA(22:0/0:0); catalyst: Glycerol-3-phosphate acyltransferase 1, mitochondrial (GPAM)
3. Nervonoyl-CoA + LPA(22:0/0:0) => Coenzyme A + PA(22:0/24:1(15Z)); catalyst: 1-acyl-sn-glycerol-3-phosphate acyltransferase alpha (AGPAT1)
4. Water + PA(22:0/24:1(15Z)) => DG(22:0/24:1(15Z)/0:0) + Phosphate; catalyst: Phosphatidate phosphatase LPIN1 (LPIN1)
5. DG(22:0/24:1(15Z)/0:0) + Eicosatetraenoyl-CoA => Coenzyme A + TG(22:0/24:1(15Z)/20:4(8Z,11Z,14Z,17Z)); catalyst: Diacylglycerol O-acyltransferase 1 (DGAT1)

## Linked pathways
Glycolysis via Dihydroxyacetone phosphate

## Proteins
Glycerol-3-phosphate acyltransferase 1, mitochondrial (GPAM, Q9HCL2); Glycerol-3-phosphate dehydrogenase [NAD(+)], cytoplasmic (GPD1, P21695); 1-acyl-sn-glycerol-3-phosphate acyltransferase alpha (AGPAT1, Q99943); Diacylglycerol O-acyltransferase 1 (DGAT1, O75907); Phosphatidate phosphatase LPIN1 (LPIN1, Q14693)

## Metabolites
Coenzyme A; DG(22:0/24:1(15Z)/0:0); Dihydroxyacetone phosphate; Docosanoyl-CoA; Eicosatetraenoyl-CoA; Glycerol 3-phosphate; Hydrogen Ion; LPA(22:0/0:0); NAD; NADH; Nervonoyl-CoA; PA(22:0/24:1(15Z)); Phosphate; TG(22:0/24:1(15Z)/20:4(8Z,11Z,14Z,17Z)); Water

## References
PMID 18238778, PMID 21873652, PMID 16214399, PMID 8944226, PMID 24549054, PMID 7772607, PMID 14702039, PMID 17974005

Pathway: De Novo Triacylglycerol Biosynthesis TG(22:0/24:1(15Z)/20:4(8Z,11Z,14Z,17Z)) (SMP0019804, PW020679)